One subsystem of AGORA2 Escherichia coli MP020940 1, a genome-scale metabolic model of Escherichia coli MP020940 1, version 2.01: 3 reactions and 2 genes.

- 6,7-dihydrobiopterin + H+ + NADH => NAD+ + 5,6,7,8-tetrahydrobiopterin in the cytosol. 6, 7-Dihydropteridine Reductase (EC 1.5.1.34), encoded by ECMP0209401_RS03755. MetaNetX MNXR97436.
- GTP + H2O => 7,8-dihydroneopterin 3-triphosphate(4-) + Formate + H+ in the cytosol. GTP Cyclohydrolase I (EC 3.5.4.16), encoded by 1116140.3.2641_1.peg. Rhea 17476; KEGG R00424; MetaNetX MNXR100453.
- 6,7-dihydrobiopterin + H+ + NADPH => NADP+ + 5,6,7,8-tetrahydrobiopterin in the cytosol. NADPH:6, 7-Dihydropteridine Oxidoreductase Ec:1.5.1.34, encoded by ECMP0209401_RS03755. MetaNetX MNXR105334.

Genes: ECMP0209401_RS03755, 1116140.3.2641_1.peg

Subsystem: Tetrahydrobiopterin metabolism